One subsystem of GCF_009876385.1 (pascalaldo/bigg_models_data), a genome-scale metabolic model of an organism or community that the file does not name: 12 reactions and 9 genes.
The model file names no subsystems; reactions are grouped by the subsystem or pathway that their identifiers have in BiGG, VMH, KEGG or MetaCyc, so a group may be only a fragment of its pathway.

- Acetaldehyde + Acetyl-CoA + H+ + NADH <=> S-acetoin + CoA + NAD+ in the cytosol. AAAN, no gene assigned.
- Butanol + NADP+ => Butanal + H+ + NADPH in the cytosol. Alcohol dehydrogenase (butanol) NADP depnedent (EC 1.1.1.-, 1.1.1.1, 1.1.1.188, 1.1.1.2, 1.1.1.21), encoded by CLOINNGCF_009876385_09050. KEGG R03545; MetaNetX MNXR95729.
- R R 2 3 Butanediol + NAD+ <=> R Acetoin + H+ + NADH in the cytosol. R R  butanediol dehydrogenase (EC 1.1.1.4), encoded by CLOINNGCF_009876385_13875 or CLOINNGCF_009876385_14050. MetaNetX MNXR96327.
- R Acetoin + NAD+ => Diacetyl + H+ + NADH in the cytosol. Acetoin dehydrogenase (EC 1.1.1.303), encoded by CLOINNGCF_009876385_15525. Rhea 22900, 22901; KEGG R02855; MetaNetX MNXR95419.
- Diacetyl + NADH + H+ => R Acetoin + NAD+ in the cytosol. ACTD_1, encoded by CLOINNGCF_009876385_09125.
- R Acetoin + NADP+ => Diacetyl + H+ + NADPH in the cytosol. Acetoin dehydrogenase, encoded by CLOINNGCF_009876385_15525. KEGG R02856; MetaNetX MNXR95421.
- Diacetyl + NADH + H+ => S-acetoin + NAD+ in the cytosol. SAOR, encoded by CLOINNGCF_009876385_09125.
- ATP + Butyrate (n-C4:0) <=> ADP + Butanoyl phosphate in the cytosol. Butyrate kinase (EC 2.7.2.7), no gene assigned. MetaNetX MNXR96349.
- Butanoyl-CoA + Phosphate <=> Butanoyl phosphate + CoA in the cytosol. Phosphate butyryltransferase (EC 2.3.1.19), encoded by CLOINNGCF_009876385_01540. Rhea 20892, 20893; KEGG R01174; MetaNetX MNXR102390.
- Acetoacetyl-CoA + H+ + NADPH <=> (S)-3-Hydroxybutanoyl-CoA + NADP+ in the cytosol. 3-Hydroxybutanoyl-CoA:NADP+ oxidoreductase (EC 1.1.1.157, 1.1.1.35), encoded by CLOINNGCF_009876385_00175. Rhea 16197, 16198; KEGG R01976; MetaNetX MNXR100565.
- CO2 + H2O <=> H+ + Bicarbonate in the cytosol. HCO3 equilibration reaction (EC 4.2.1.1), encoded by CLOINNGCF_009876385_00525 (can also be spontaneous). Rhea 10748, 10749; KEGG R00132, R10092; MetaNetX MNXR100482.
- Crotonoyl-CoA + H+ + NADPH => Butanoyl-CoA + NADP+ in the cytosol. T2ECR, encoded by CLOINNGCF_009876385_00190.

Subsystem: Butanoate metabolism